Cofactor and Prosthetic Group Biosynthesis in an organism or community that the file does not name
Subsystem of Result_Y_pestis_iPC815 (ankueken/SCC), a genome-scale metabolic model of an organism or community that the file does not name. It holds 126 reactions and 114 genes.

reaction | equation | compartment | EC | gene rule | PMID
NNAM: nicotinamidase | Nicotinamide + H2O → Nicotinate + Ammonium | cytosol | 3.5.1.19 | YPO2160 | -
NAMNPP: nicotinic acid mononucleotide pyrophosphorylase | Nicotinate + ATP + 5-Phospho-alpha-D-ribose 1-diphosphate + H2O → Nicotinate D-ribonucleotide + Phosphate + Diphosphate + ADP | cytosol | 6.3.4.21 | YPO1413 | -
BSORx: Biotin sulfoxide reductase | d-biotin d-sulfoxide + NADH + H+ → NAD+ + Biotin + H2O | cytosol | - | YPO0794 | -
BSORy: Biotin sulfoxide reductase | NADPH + d-biotin d-sulfoxide + H+ → NADP+ + Biotin + H2O | cytosol | 1.-.-.- | YPO0794 | -
NADK: NAD kinase | ATP + NAD+ → NADP+ + ADP + H+ | cytosol | 2.7.1.23 | YPO1106 | -
FALDH2: formaldehyde dehydrogenase | hydroxymethylglutathione + NAD+ ⇌ S-Formylglutathione + NADH + H+ | cytosol | 1.1.1, 1.1.1.284 | YPO1502 | -
SFGTHi: S-Formylglutathione hydralase | S-Formylglutathione + H2O → Formate + (reduced) Glutathione + H+ | cytosol | 3.1.2.12 | YPO1501 | -
GTHOr: glutathione oxidoreductase | NADPH + Oxidized glutathione + H+ ⇌ NADP+ + 2 (reduced) Glutathione | cytosol | 1.8.1.7 | YPO3977 | -
CBLAT: cob(I)alamin adenosyltransferase | Cob(I)alamin + ATP + H+ ⇌ Inorganic triphosphate + Adenosylcobalamin | cytosol | 2.5.1.17 | YPO2214 | -
CBIAT: Cobinamide adenyltransferase | Cobinamide + ATP + H+ ⇌ Adenosyl cobinamide + Inorganic triphosphate | cytosol | 2.5.1.17 | YPO2214 | -
TMK: thiamine kinase | Thiamin + ATP → Thiamin monophosphate + ADP + H+ | cytosol | 2.7.1.89 | YPO1614 | -
TMPK: thiamine-phosphate kinase | Thiamin monophosphate + ATP → Thiamine diphosphate + ADP | cytosol | 2.7.4.16 | YPO3180 | -
OXGDC2: 2-oxoglutarate decarboxylase | Thiamine diphosphate + 2-Oxoglutarate + H+ → Succinate semialdehyde-thiamin diphosphate anion + CO2 | cytosol | 4.1.1.71 | YPO2527 | -
SHCHCS2: 2-succinyl-6-hydroxy-2;4-cyclohexadiene 1-carboxylate synthase | isochorismate + Succinate semialdehyde-thiamin diphosphate anion → Thiamine diphosphate + pyruvate + 2-Succinyl-6-hydroxy-2;4-cyclohexadiene-1-carboxylate | cytosol | - | YPO2527 | -
SUCBZS: O-succinylbenzoate-CoA synthase | 2-Succinyl-6-hydroxy-2;4-cyclohexadiene-1-carboxylate → o-Succinylbenzoate + H2O | cytosol | 4.2.1.113 | YPO2524 | -
SUCBZL: o-succinylbenzoate-CoA ligase | o-Succinylbenzoate + ATP + CoA → O-Succinylbenzoyl-CoA + Diphosphate + AMP | cytosol | 6.2.1.26 | YPO2523 | -
NPHS: naphthoate synthase | O-Succinylbenzoyl-CoA → 1;4-Dihydroxy-2-naphthoate + CoA | cytosol | 4.1.3.36 | YPO2525 | -
DHNAOT4: 1;4-dihydroxy-2-naphthoate octaprenyltransferase | 1;4-Dihydroxy-2-naphthoate + all-trans-Octaprenyl diphosphate + H+ → 2-Demethylmenaquinol 8 + Diphosphate + CO2 | cytosol | 2.5.1.74 | YPO0104 | -
AMMQLT8: S-adenosylmethione:2-demthylmenaquinole methyltransferase (menaquinone 8) | S-Adenosyl-L-methionine + 2-Demethylmenaquinol 8 → Menaquinol 8 + S-Adenosyl-L-homocysteine + H+ | cytosol | 2.1.1.163 | YPO3781 | -
DXPS: 1-deoxy-D-xylulose 5-phosphate synthase | glyceraldehyde 3-phosphate + pyruvate + H+ → 1-deoxy-D-xylulose 5-phosphate + CO2 | cytosol | 2.2.1.7 | YPO3177 | -
DXPRIi: 1-deoxy-D-xylulose reductoisomerase | 1-deoxy-D-xylulose 5-phosphate + NADPH + H+ → NADP+ + 2-C-methyl-D-erythritol 4-phosphate | cytosol | 1.1.1.267 | YPO1048 | -
MEPCT: 2-C-methyl-D-erythritol 4-phosphate cytidylyltransferase | 2-C-methyl-D-erythritol 4-phosphate + CTP + H+ → Diphosphate + 4-(cytidine 5-diphospho)-2-C-methyl-D-erythritol | cytosol | 2.7.7.60 | YPO3361 | -
CDPMEK: 4-(cytidine 5-diphospho)-2-C-methyl-D-erythritol kinase | ATP + 4-(cytidine 5-diphospho)-2-C-methyl-D-erythritol → ADP + 2-phospho-4-(cytidine 5-diphospho)-2-C-methyl-D-erythritol + H+ | cytosol | 2.7.1.148 | YPO2014 | -
MECDPS: 2-C-methyl-D-erythritol 2;4-cyclodiphosphate synthase | 2-phospho-4-(cytidine 5-diphospho)-2-C-methyl-D-erythritol → 2-C-methyl-D-erythritol 2;4-cyclodiphosphate + CMP | cytosol | 4.6.1.12 | YPO3360 | -
MECDPDH2: 2C-methyl-D-erythritol 2;4 cyclodiphosphate dehydratase | 2-C-methyl-D-erythritol 2;4-cyclodiphosphate + NADH → 1-hydroxy-2-methyl-2-(E)-butenyl 4-diphosphate + NAD+ + H2O | cytosol | - | YPO2879 | -
DMPPS: 1-hydroxy-2-methyl-2-(E)-butenyl 4-diphosphate reductase (dmpp) | 1-hydroxy-2-methyl-2-(E)-butenyl 4-diphosphate + NADH + H+ → Dimethylallyl diphosphate + NAD+ + H2O | cytosol | 1.17.1.2 | YPO0477 | -
DMATT: dimethylallyltranstransferase | Dimethylallyl diphosphate + Isopentenyl diphosphate → Diphosphate + Geranyl diphosphate | cytosol | 2.5.1.1 | YPO3176 | -
GRTT: geranyltranstransferase | Isopentenyl diphosphate + Geranyl diphosphate → Diphosphate + Farnesyl diphosphate | cytosol | 2.5.1.10 | YPO3176 | -
HEMEOS: Heme O synthase | Farnesyl diphosphate + Protoheme + H2O → Diphosphate + Heme O | cytosol | 2.5.1.- | YPO3168 | -
OCTDPS: Octaprenyl pyrophosphate synthase | 5 Isopentenyl diphosphate + Farnesyl diphosphate → 5 Diphosphate + all-trans-Octaprenyl diphosphate | cytosol | 2.5.1.90 | YPO3513 | -
HBZOPT: Hydroxybenzoate octaprenyltransferase | 4-Hydroxybenzoate + all-trans-Octaprenyl diphosphate → Diphosphate + 3-Octaprenyl-4-hydroxybenzoate | cytosol | 2.5.1.39 | YPO0311 | -
OPHBDC: Octaprenyl-hydroxybenzoate decarboxylase | 3-Octaprenyl-4-hydroxybenzoate + H+ → 2-Octaprenylphenol + CO2 | cytosol | 4.1.1.98 | YPO3769 or YPO2773 | -
OPHHX: 2-Octaprenylphenol hydroxylase | 0.5 O2 + 2-Octaprenylphenol → 2-Octaprenyl-6-hydroxyphenol | cytosol | - | YPO3779 | -
OHPHM: 2-octaprenyl-6-hydroxyphenol methylase | S-Adenosyl-L-methionine + 2-Octaprenyl-6-hydroxyphenol → 2-Octaprenyl-6-methoxyphenol + S-Adenosyl-L-homocysteine + H+ | cytosol | 2.1.1.222 | YPO1215 | -
OMPHHX: 2-octaprenyl-6-methoxyphenol hydroxylase | 2-Octaprenyl-6-methoxyphenol + 0.5 O2 → 2-Octaprenyl-6-methoxy-1;4-benzoquinol | cytosol | - | YPO0909 | -
OMBZLM: 2-Octaprenyl-6-methoxy-benzoquinol methylase | S-Adenosyl-L-methionine + 2-Octaprenyl-6-methoxy-1;4-benzoquinol → 2-Octaprenyl-3-methyl-6-methoxy- 1;4-benzoquinol + S-Adenosyl-L-homocysteine + H+ | cytosol | 2.1.1.201 | YPO3781 | -
OMMBLHX: 2-Octaprenyl-3-methyl-6-methoxy-1;4-benzoquinol hydroxylase | 2-Octaprenyl-3-methyl-6-methoxy- 1;4-benzoquinol + 0.5 O2 → 2-Octaprenyl-3-methyl-5-hydroxy-6-methoxy-1;4-benzoquinol | cytosol | - | YPO2621 | -
DMQMT: 3-Dimethylubiquinonol 3-methyltransferase | 2-Octaprenyl-3-methyl-5-hydroxy-6-methoxy-1;4-benzoquinol + S-Adenosyl-L-methionine → Ubiquinol-8 + S-Adenosyl-L-homocysteine + H+ | cytosol | 2.1.1.64 | YPO1215 | -
UDCPDPS: Undecaprenyl diphosphate synthase | 8 Isopentenyl diphosphate + Farnesyl diphosphate → 8 Diphosphate + Undecaprenyl diphosphate | cytosol | 2.5.1, 2.5.1.31, 2.5.1. | YPO1049 | -
IPDPS: 1-hydroxy-2-methyl-2-(E)-butenyl 4-diphosphate reductase (ipdp) | 1-hydroxy-2-methyl-2-(E)-butenyl 4-diphosphate + NADH + H+ → Isopentenyl diphosphate + NAD+ + H2O | cytosol | 1.17.1.2 | YPO0477 | -
PDX5PS: Pyridoxine 5-phosphate synthase | 1-deoxy-D-xylulose 5-phosphate + O-Phospho-4-hydroxy-L-threonine + NAD+ → Phosphate + NADH + CO2 + Pyridoxine 5-phosphate + 2 H2O + H+ | cytosol | - | YPO0493 and YPO2930 | -
PDX5POi: pyridoxine 5-phosphate oxidase | O2 + Pyridoxine 5-phosphate → Pyridoxal 5-phosphate + Hydrogen peroxide | cytosol | 1.4.3.5 | YPO2370 | -
ALATA_L2: alanine transaminase | L-Alanine + Pyridoxal 5-phosphate → Pyridoxamine 5-phosphate + pyruvate | cytosol | - | YPO2907 or YPO1357 | -
PYAM5PO: pyridoxamine 5-phosphate oxidase | Pyridoxamine 5-phosphate + O2 + H2O → Ammonium + Pyridoxal 5-phosphate + Hydrogen peroxide | cytosol | 1.4.3.5 | YPO2370 | -
ALATA_D2: D-alanine transaminase | D-Alanine + Pyridoxal 5-phosphate → Pyridoxamine 5-phosphate + pyruvate | cytosol | - | YPO1357 or YPO2907 | -
THZPSN: thiazole phosphate synthesis | 1-deoxy-D-xylulose 5-phosphate + ATP + L-Cysteine + L-Tyrosine → 4-Methyl-5-(2-phosphoethyl)-thiazole + Diphosphate + AMP + 4-Hydroxy-benzyl alcohol + L-Alanine + CO2 + H2O + H+ | cytosol | - | ((YPO3172 and YPO3741) and (YPO3743 and YPO3742)) and YPO3173 | -
TMPPP: thiamine-phosphate diphosphorylase | 4-Methyl-5-(2-phosphoethyl)-thiazole + 2-Methyl-4-amino-5-hydroxymethylpyrimidine diphosphate + H+ → Diphosphate + Thiamin monophosphate | cytosol | 2.5.1.3 | YPO3740 | -
AOXSr: 8-amino-7-oxononanoate synthase | Pimeloyl-CoA + L-Alanine + H+ ⇌ 8-Amino-7-oxononanoate + CoA + CO2 | cytosol | 2.3.1.47 | YPO1152 | -
AMAOTr: adenosylmethionine-8-amino-7-oxononanoate transaminase | 8-Amino-7-oxononanoate + S-Adenosyl-L-methionine ⇌ 7;8-Diaminononanoate + S-Adenosyl-4-methylthio-2-oxobutanoate | cytosol | 2.6.1.62 | YPO1150 | -
GTPDPK: GTP diphosphokinase | GTP + ATP → AMP + Guanosine 3-diphosphate 5-triphosphate + H+ | cytosol | 2.7.6.5 | YPO3380 | -
GTPDPDP: guanosine-5-triphosphate;3-diphosphate diphosphatase | Guanosine 3-diphosphate 5-triphosphate + H2O → Phosphate + Guanosine 3;5-bis(diphosphate) + H+ | cytosol | 3.6.1.11, 3.6.1.40 | YPO2837 | -
PPGPPDP: guanosine-3;5-bis(diphosphate) 3-diphosphatase | H2O + Guanosine 3;5-bis(diphosphate) → Diphosphate + GDP | cytosol | 3.1.7.2 | YPO0038 | -
CHRPL: Chorismate pyruvate lyase | chorismate → 4-Hydroxybenzoate + pyruvate | cytosol | 4.1.3.40 | YPO0310 | -
NADDP: NAD diphosphatase | NAD+ + H2O → NMN + AMP + 2 H+ | cytosol | 3.6.1.22, 3.6.1.9 | YPO3736 | -
NMNAT: nicotinamide-nucleotide adenylyltransferase | NMN + ATP + H+ → Diphosphate + NAD+ | cytosol | 2.7.7.1, 2.7.7.18 | YPO2607 or YPO0444 | -
ADCS: 4-amino-4-deoxychorismate synthase | chorismate + L-Glutamine → 4-amino-4-deoxychorismate + L-Glutamate | cytosol | 2.6.1.85 | YPO0169 and YPO1773 | -
ADCL: 4-aminobenzoate synthase | 4-amino-4-deoxychorismate → 4-Aminobenzoate + pyruvate + H+ | cytosol | 4.1.3.38 | YPO1603 | -
DHPS2: dihydropteroate synthase | 4-Aminobenzoate + 6-hydroxymethyl-dihydropterin pyrophosphate → Dihydropteroate + Diphosphate | cytosol | 2.5.1.15 | YPO3501 | -
DHFS: dihydrofolate synthase | Dihydropteroate + ATP + L-Glutamate → 7;8-Dihydrofolate + Phosphate + ADP + H+ | cytosol | 6.3.2.12, 6.3.2.17 | YPO2769 | -
DHFR: dihydrofolate reductase | 7;8-Dihydrofolate + NADPH + H+ ⇌ NADP+ + 5;6;7;8-Tetrahydrofolate | cytosol | 1.5.1.3 | YPO0486 | -
GLUTRS: Glutamyl-tRNA synthetase | tRNA (Glu) + ATP + L-Glutamate → L-Glutamyl-tRNA(Glu) + Diphosphate + AMP | cytosol | 6.1.1, 6.1.1.17, 6.1.1.24 | YPO2984 | -
GLUTRR: glutamyl-tRNA reductase | L-Glutamyl-tRNA(Glu) + NADPH + H+ → L-Glutamate 1-semialdehyde + tRNA (Glu) + NADP+ | cytosol | 1.2.1.70 | YPO2016 | -
G1SAT: glutamate-1-semialdehyde aminotransferase | L-Glutamate 1-semialdehyde ⇌ 5-Amino-4-oxopentanoate | cytosol | 5.4.3.8 | YPO3389 | -
PPBNGS: porphobilinogen synthase | 2 5-Amino-4-oxopentanoate → Porphobilinogen + 2 H2O + H+ | cytosol | 4.2.1.24 | YPO3771 | -
HMBS: hydroxymethylbilane synthase | 4 Porphobilinogen + H2O → Hydroxymethylbilane + 4 Ammonium | cytosol | 2.5.1.61, 4.3.1.8 | YPO3849 | -
UPP3S: uroporphyrinogen-III synthase | Hydroxymethylbilane → Uroporphyrinogen III + H2O | cytosol | 4.2.1.75 | YPO3850 | -
UPP3MT: uroporphyrinogen methyltransferase | Uroporphyrinogen III + 2 S-Adenosyl-L-methionine → 2 S-Adenosyl-L-homocysteine + dihydrosirohydrochlorin + H+ | cytosol | 2.1.1.107 | YPO3851 or YPO0158 | -
SHCHD2: sirohydrochlorin dehydrogenase (NAD) | dihydrosirohydrochlorin + NAD+ → sirohydrochlorin + NADH + H+ | cytosol | 1.3.1.76 | YPO0158 | -
SHCHF: sirohydrochlorin ferrochetalase | Fe2+ + sirohydrochlorin → Siroheme + 3 H+ | cytosol | 4.99.1.4 | YPO0158 | -
UPPDC1: uroporphyrinogen decarboxylase (uroporphyrinogen III) | Uroporphyrinogen III + 4 H+ → 4 CO2 + Coproporphyrinogen III | cytosol | 4.1.1.37 | YPO3734 | -
CPPPGO: coproporphyrinogen oxidase (O2 required) | O2 + Coproporphyrinogen III + 2 H+ → Protoporphyrinogen IX + 2 CO2 + 2 H2O | cytosol | 1.3.3.3 | YPO3032 | -
PPPGO3: protoporphyrinogen oxidase (anaerobic) | Protoporphyrinogen IX + 3 Fumarate → 3 Succinate + Protoporphyrin | cytosol | 1.3.3.4 | YPO3761 | -
FCLT: Ferrochelatase | Fe2+ + Protoporphyrin → Protoheme + 2 H+ | cytosol | 4.99.1.1 | YPO3117 | -
PPPGO: protoporphyrinogen oxidase (aerobic) | 1.5 O2 + Protoporphyrinogen IX → 3 H2O + Protoporphyrin | cytosol | 1.3.3.4 | YPO3761 | -
CPPPGO2: Oxygen Independent coproporphyrinogen-III oxidase | 2 S-Adenosyl-L-methionine + Coproporphyrinogen III → 2 5-Deoxyadenosine + 2 L-Methionine + Protoporphyrinogen IX + 2 CO2 | cytosol | 1.3.98.3, 1.3.99.22 | YPO0946 | -
5DOAN: 5-deoxyadenosine nuclosidase | 5-Deoxyadenosine + H2O → 5-deoxyribose + Adenine | cytosol | - | YPO3384 | -
GLUCYS: gamma-glutamylcysteine synthetase | ATP + L-Cysteine + L-Glutamate → gamma-L-Glutamyl-L-cysteine + Phosphate + ADP + H+ | cytosol | 6.3.2.2 | YPO3301 | -
GTHS: glutathione synthetase | gamma-L-Glutamyl-L-cysteine + Glycine + ATP → Phosphate + ADP + (reduced) Glutathione + H+ | cytosol | 6.3.2.3 | YPO0935 | -
OHPBAT: O-Phospho-4-hydroxy-L-threonine:2-oxoglutarate aminotransferase | L-Glutamate + 2-Oxo-3-hydroxy-4-phosphobutanoate ⇌ 2-Oxoglutarate + O-Phospho-4-hydroxy-L-threonine | cytosol | 2.6.1.52 | YPO1389 | -
4HTHRS: 4-Hydroxy-L-threonine synthase | O-Phospho-4-hydroxy-L-threonine + H2O → Phosphate + 4-Hydroxy-L-threonine | cytosol | 4.2.3, 4.2.3.1 | YPO0461 | -
GTPCI: GTP cyclohydrolase I | GTP + H2O → Formate + 2-Amino-4-hydroxy-6-(erythro-1;2;3-trihydroxypropyl)dihydropteridine triphosphate + H+ | cytosol | 3.5.4.16 | YPO1505 | -
DNTPPA: Dihydroneopterin triphosphate pyrophosphatase | 2-Amino-4-hydroxy-6-(erythro-1;2;3-trihydroxypropyl)dihydropteridine triphosphate + H2O → Diphosphate + Dihydroneopterin monophosphate + H+ | cytosol | 3.6.1.67 | YPO2054 or YPO0565 | -
FE3Ri: Fe(III) reduction | FADH2 + 2 Fe3+ → 2 Fe2+ + FAD + 2 H+ | cytosol | - | YPO3768 | -
BTS4: Biotin synthase | Dethiobiotin + Sulfur + S-Adenosyl-L-methionine → 5-Deoxyadenosine + L-Methionine + Biotin + H+ | cytosol | 2.8.1.6 | YPO1151 | -
DB4PS: 3;4-Dihydroxy-2-butanone-4-phosphate synthase | D-ribulose 5-phosphate → Formate + 3;4-dihydroxy-2-butanone 4-phosphate + H+ | cytosol | 4.1.99.12 | YPO0658 | -
RBFSa: riboflavin synthase | 4-(1-D-Ribitylamino)-5-aminouracil + 3;4-dihydroxy-2-butanone 4-phosphate → Phosphate + 6;7-Dimethyl-8-(1-D-ribityl)lumazine + 2 H2O | cytosol | 2.5.1.78, 2.5.1.9 | YPO2391 | -
RBFSb: riboflavin synthase | 2 6;7-Dimethyl-8-(1-D-ribityl)lumazine → Riboflavin + 4-(1-D-Ribitylamino)-5-aminouracil | cytosol | 2.5.1.9 | YPO3182 | -
RBFK: riboflavin kinase | Riboflavin + ATP → Flavin mononucleotide + ADP + H+ | cytosol | 2.7.1.26 | YPO0474 | -
FMNRx2: FMN reductase | Flavin mononucleotide + NADPH + H+ → NADP+ + Reduced FMN | cytosol | 1.5.1.-, 1.5.1.38, 1.5.1.39 | (YPO3623 or (YPO3371 and YPO3372)) or YPO3768 | -
FMNAT: FMN adenylyltransferase | Flavin mononucleotide + ATP + H+ → Diphosphate + FAD | cytosol | 2.7.7.2 | YPO0474 | -
FMNRx: FMN reductase | Flavin mononucleotide + NADH + H+ → NAD+ + Reduced FMN | cytosol | 1.5.1.-, 1.5.1.36, 1.5.1.39 | YPO3623 or YPO3768 | -
FLVR: flavin reductase | Riboflavin + NADPH + H+ → Reduced riboflavin + NADP+ | cytosol | 1.5.1.30, 1.5.1.41 | (YPO3371 and YPO3372) or YPO3768 | -
FLVRx: flavin reductase (NAD) | Riboflavin + NADH + H+ → Reduced riboflavin + NAD+ | cytosol | 1.5.1.36, 1.5.1.41 | YPO3768 | -
GTPCII2: GTP cyclohydrolase II (25drapp) | GTP + 3 H2O → Diphosphate + Formate + 2;5-Diamino-6-(ribosylamino)-4-(3H)-pyrimidinone 5-phosphate + 2 H+ | cytosol | 3.5.4.25 | YPO2222 | -
DHPPDA2: diaminohydroxyphosphoribosylaminopryrimidine deaminase (25drapp) | 2;5-Diamino-6-(ribosylamino)-4-(3H)-pyrimidinone 5-phosphate + H2O + H+ → Ammonium + 5-Amino-6-(5-phosphoribosylamino)uracil | cytosol | 3.5.4.26 | YPO3183 | -
APRAUR: 5-amino-6-(5-phosphoribosylamino)uracil reductase | 5-Amino-6-(5-phosphoribosylamino)uracil + NADPH + H+ → 5-Amino-6-(5-phosphoribitylamino)uracil + NADP+ | cytosol | 1.1.1.193 | YPO3183 | -
PYDXNK: pyridoxine kinase | ATP + Pyridoxine → ADP + Pyridoxine 5-phosphate + H+ | cytosol | 2.7.1.35 | YPO2368 | -
ACPS1: acyl-carrier protein synthase | CoA + apoprotein → Adenosine 3;5-bisphosphate + acyl carrier protein + H+ | cytosol | 2.7.8.7 | YPO2929 | -
AMPMS2: 4-amino-2-methyl-5-phosphomethylpyrimidine synthetase | 5-amino-1-(5-phospho-D-ribosyl)imidazole + NAD+ + H2O → 2 Formate + 4-Amino-2-methyl-5-phosphomethylpyrimidine + NADH + 3 H+ | cytosol | - | YPO3739 | -
PMPK: phosphomethylpyrimidine kinase | ATP + 4-Amino-2-methyl-5-phosphomethylpyrimidine → 2-Methyl-4-amino-5-hydroxymethylpyrimidine diphosphate + ADP | cytosol | 2.7.4.7 | YPO2859 | -
ASP1DC: aspartate 1-decarboxylase | L-Aspartate + H+ → beta-Alanine + CO2 | cytosol | 4.1.1.11, 4.1.1.15 | YPO3403 | -
PANTS: pantothenate synthase | (R)-Pantoate + beta-Alanine + ATP → Diphosphate + AMP + (R)-Pantothenate + H+ | cytosol | 6.3.2.1 | YPO3402 | -
PNTK: pantothenate kinase | ATP + (R)-Pantothenate → D-4-Phosphopantothenate + ADP + H+ | cytosol | 2.7.1.33 | YPO3758 | -
PPNCL2: phosphopantothenate-cysteine ligase | D-4-Phosphopantothenate + L-Cysteine + CTP → Diphosphate + N-((R)-4-Phosphopantothenoyl)-L-cysteine + CMP + H+ | cytosol | 6.3.2.5 | YPO0048 | -
PPCDC: phosphopantothenoylcysteine decarboxylase | N-((R)-4-Phosphopantothenoyl)-L-cysteine + H+ → Pantetheine 4-phosphate + CO2 | cytosol | 4.1.1.36 | YPO0048 | -
PTPATi: pantetheine-phosphate adenylyltransferase | Pantetheine 4-phosphate + ATP + H+ → Dephospho-CoA + Diphosphate | cytosol | 2.7.7.3 | YPO0053 | -
DPCOAK: dephospho-CoA kinase | Dephospho-CoA + ATP → CoA + ADP + H+ | cytosol | 2.7.1.24 | YPO3430 | -
PYDXK: pyridoxal kinase | Pyridoxal + ATP → ADP + Pyridoxal 5-phosphate + H+ | cytosol | 2.7.1.35 | YPO2368 | -
GDPDPK: GDP diphosphokinase | ATP + GDP → AMP + Guanosine 3;5-bis(diphosphate) + H+ | cytosol | 2.7.6.5 | YPO3380 or YPO0038 | -
ASPO5: L-aspartate oxidase | L-Aspartate + Fumarate → Succinate + Iminoaspartate + H+ | cytosol | 1.5.99 | YPO2710 | -
QULNS: quinolinate synthase | Iminoaspartate + Dihydroxyacetone phosphate → Quinolinate + Phosphate + 2 H2O | cytosol | 2.5.1.72 | YPO1127 | -
NNDPR: nicotinate-nucleotide diphosphorylase (carboxylating) | Quinolinate + 5-Phospho-alpha-D-ribose 1-diphosphate + 2 H+ → Nicotinate D-ribonucleotide + Diphosphate + CO2 | cytosol | 2.4.2.19 | YPO3424 | -
ASPO4: L-aspartate oxidase | L-Aspartate + Menaquinone 8 → Menaquinol 8 + Iminoaspartate + H+ | cytosol | - | YPO2710 | -
ASPO3: L-aspartate oxidase | L-Aspartate + Ubiquinone-8 → Ubiquinol-8 + Iminoaspartate + H+ | cytosol | - | YPO2710 | -
ASPO6: L-aspartate oxidase | L-Aspartate + O2 → Iminoaspartate + Hydrogen peroxide + H+ | cytosol | 1.4.3.16 | YPO2710 | -
PYDAMK: pyridoxamine kinase | ATP + Pyridoxamine → Pyridoxamine 5-phosphate + ADP + H+ | cytosol | 2.7.1.35 | YPO2368 | -
E4PD: Erythrose 4-phosphate dehydrogenase | D-Erythrose 4-phosphate + NAD+ + H2O ⇌ NADH + 4-Phospho-D-erythronate + 2 H+ | cytosol | 1.2.1.72 | YPO0922 | -
PERD: Erythronate 4-phosphate (4per) dehydrogenase | NAD+ + 4-Phospho-D-erythronate ⇌ NADH + 2-Oxo-3-hydroxy-4-phosphobutanoate + H+ | cytosol | 1.1.1.290 | YPO2763 | -
HMPK1: hydroxymethylpyrimidine kinase (ATP) | 4-Amino-5-hydroxymethyl-2-methylpyrimidine + ATP → ADP + 4-Amino-2-methyl-5-phosphomethylpyrimidine + H+ | cytosol | 2.7.1.49 | YPO2859 or YPO2368 | -
MOHMT: 3-methyl-2-oxobutanoate hydroxymethyltransferase | 5;10-Methylenetetrahydrofolate + 3-Methyl-2-oxobutanoate + H2O → 5;6;7;8-Tetrahydrofolate + 2-Dehydropantoate | cytosol | 2.1.2.11 | YPO3401 | -
DPR: 2-dehydropantoate 2-reductase | NADPH + 2-Dehydropantoate + H+ → (R)-Pantoate + NADP+ | cytosol | 1.1.1.169 | YPO3171 or YPO3888 | -
DXYLK: 1-Deoxy-D-xylulose kinase | ATP + 1-deoxy-D-xylulose → 1-deoxy-D-xylulose 5-phosphate + ADP + H+ | cytosol | 2.7.1 | YPO4039 | -
DHNPA2: dihydroneopterin aldolase | Dihydroneopterin → Glycolaldehyde + 6-hydroxymethyl dihydropterin | cytosol | - | YPO0648 | -
HPPK2: 6-hydroxymethyl-dihydropterin pyrophosphokinase | ATP + 6-hydroxymethyl dihydropterin → AMP + 6-hydroxymethyl-dihydropterin pyrophosphate + H+ | cytosol | 2.7.6.3 | YPO3400 | -
ICHORS: isochorismate synthase | chorismate ⇌ isochorismate | cytosol | 5.4.4.2 | YPO2528 | -
FADRx: FAD reductase | FAD + NADH + H+ → FADH2 + NAD+ | cytosol | 1.5.1.36, 1.5.1.37, 1.5.1.45 | YPO3768 | -